protein (wtscott31/megasphaera-mjr8396c-gem): tetrahydrofolate biosynthesis
Organism: an organism or community that the file does not name
10 reactions and 3 genes.

1. 10-Formyltetrahydrofolate:L-glutamate ligase (ADP-forming), EC 6.3.2.12
   ATP + L-Glutamate + 10-Formyltetrahydrofolate → Phosphate + H+ + ADP + 10-Formyl-THF-L-glutamate  (cytosol)
   Genes: WP_080548140.1

2. 2-amino-4-hydroxy-6-hydroxymethyl-7,8-dihydropteridine:4-aminobenzoate 2-amino-4-hydroxydihydropteridine-6-methenyltransferase, EC 2.5.1.15
   ABEE + 6-hydroxymethyl dihydropterin → H2O + Dihydropteroate  (cytosol)
   Genes: WP_003808269.1

3. 7,8-dihydropteroate:L-glutamate ligase (ADP-forming), EC 6.3.2.12
   ATP + L-Glutamate + Dihydropteroate → Phosphate + H+ + ADP + Dihydrofolate  (cytosol)
   Genes: WP_080548140.1

4. 5,6,7,8-Tetrahydrofolate:NAD+ oxidoreductase, EC 1.5.1.3
   NAD + Tetrahydrofolate ⇌ H+ + NADH + Dihydrofolate  (cytosol)
   Genes: WP_003808238.1

5. 5,6,7,8-Tetrahydrofolate:NADP+ oxidoreductase, EC 1.5.1.3
   NADP + Tetrahydrofolate ⇌ H+ + NADPH + Dihydrofolate  (cytosol)
   Genes: WP_003808238.1

6. Dihydrofolate:NAD+ oxidoreductase, EC 1.5.1.3
   NAD + Dihydrofolate ⇌ H+ + NADH + Folate  (cytosol)
   Genes: WP_003808238.1

7. Dihydrofolate:NADP+ oxidoreductase, EC 1.5.1.3
   H+ + NADPH + Folate → NADP + Dihydrofolate  (cytosol)
   Genes: WP_003808238.1

8. 5,6,7,8-tetrahydrofolate:NADP+ oxidoreductase, EC 1.5.1.3
   2 H+ + 2 NADPH + Folate → 2 NADP + Tetrahydrofolate  (cytosol)
   Genes: WP_003808238.1

9. 5,6,7,8-Tetrahydrofolate:NAD+ oxidoreductase, EC 1.5.1.3
   2 H+ + 2 NADH + Folate → 2 NAD + Tetrahydrofolate  (cytosol)
   Genes: WP_003808238.1

10. 2-amino-4-hydroxy-6-hydroxymethyl-7,8-dihydropteridine-diphosphate:4-aminobenzoate 2-amino-4-hydroxydihydropteridine-6-methenyltransferase, EC 2.5.1.15
   ABEE + 2-Amino-4-hydroxy-6-hydroxymethyl-7-8-dihydropteridinediphosphate → PPi + H+ + Dihydropteroate  (cytosol)
   Genes: WP_003808269.1

Genes: WP_003808238.1, WP_080548140.1, WP_003808269.1